Pentose phosphate pathway in an organism or community that the file does not name
Subsystem of SRR9205666.asm1 (Gibbons-Lab/2021_microbiome_course_data), a genome-scale metabolic model of an organism or community that the file does not name. It holds 15 reactions and 17 genes.
The model file names no subsystems; reactions are grouped by the subsystem or pathway that their identifiers have in BiGG, VMH, KEGG or MetaCyc, so a group may be only a fragment of its pathway.

1. Glucose 6-phosphate dehydrogenase, EC 1.1.1.363, 1.1.1.49
   D-Glucose 6-phosphate + Nicotinamide adenine dinucleotide phosphate ⇌ 6-phospho-D-glucono-1,5-lactone + H+ + Nicotinamide adenine dinucleotide phosphate - reduced  (cytosol)
   Genes: k141_97_90

2. 6-phosphogluconolactonase, EC 3.1.1.31
   6-phospho-D-glucono-1,5-lactone + H2O → 6-Phospho-D-gluconate + H+  (cytosol)
   Genes: k141_34_70 or k141_8_8 or k141_97_89 or k141_97_90

3. 6-phosphogluconate dehydratase, EC 4.2.1.12
   6-Phospho-D-gluconate → 2-Dehydro-3-deoxy-D-gluconate 6-phosphate + H2O  (cytosol)
   Genes: k141_91_167

4. 2-dehydro-3-deoxy-phosphogluconate aldolase, EC 4.1.2.14, 4.1.2.55
   2-Dehydro-3-deoxy-D-gluconate 6-phosphate → Glyceraldehyde 3-phosphate + Pyruvate  (cytosol)

5. Transaldolase, EC 2.2.1.2
   Glyceraldehyde 3-phosphate + Sedoheptulose 7-phosphate ⇌ D-Erythrose 4-phosphate + D-Fructose 6-phosphate  (cytosol)
   Genes: k141_43_66

6. Sedoheptulose 1,7-bisphosphate D-glyceraldehyde-3-phosphate-lyase, EC 4.1.2.13
   Sedoheptulose 1,7-bisphosphate ⇌ Dihydroxyacetone phosphate + D-Erythrose 4-phosphate  (cytosol)
   Genes: k141_50_21

7. Transketolase, EC 2.2.1.1
   D-Erythrose 4-phosphate + D-Xylulose 5-phosphate ⇌ D-Fructose 6-phosphate + Glyceraldehyde 3-phosphate  (cytosol)
   Genes: k141_104_17 or k141_104_18 or k141_26_16 or (k141_104_17 and k141_104_18)

8. Transketolase, EC 2.2.1.1
   Alpha-D-Ribose 5-phosphate + D-Xylulose 5-phosphate ⇌ Glyceraldehyde 3-phosphate + Sedoheptulose 7-phosphate  (cytosol)
   Genes: k141_104_17 or k141_104_18 or k141_26_16 or (k141_104_17 and k141_104_18)

9. Phosphofructokinase (s7p), EC 2.7.1.11
   ATP + Sedoheptulose 7-phosphate → ADP + H+ + Sedoheptulose 1,7-bisphosphate  (cytosol)
   Genes: k141_4_104 or k141_59_87

10. Sedoheptulose-bisphosphatase, EC 3.1.3.11, 3.1.3.37
   H2O + Sedoheptulose 1,7-bisphosphate → Phosphate + Sedoheptulose 7-phosphate  (cytosol)
   Genes: k141_97_50

11. Phosphogluconate dehydrogenase, EC 1.1.1.351, 1.1.1.44
   6-Phospho-D-gluconate + Nicotinamide adenine dinucleotide phosphate → CO2 + Nicotinamide adenine dinucleotide phosphate - reduced + D-Ribulose 5-phosphate  (cytosol)
   Genes: k141_97_91

12. Ribulose 5-phosphate 3-epimerase, EC 5.1.3.1
   D-Ribulose 5-phosphate ⇌ D-Xylulose 5-phosphate  (cytosol)
   Genes: k141_18_114

13. Ribose-5-phosphate isomerase, EC 5.3.1.6
   Alpha-D-Ribose 5-phosphate ⇌ D-Ribulose 5-phosphate  (cytosol)
   Genes: k141_26_17

14. Glucose 6 phosphate isomerase, EC 5.1.3.15, 5.3.1.9
   D-Glucose 6-phosphate ⇌ Beta D glucose 6 phosphate  (cytosol)
   Genes: k141_34_59

15. Beta-D-Glucose-6-phosphate NADP+ 1-oxoreductase, EC 1.1.1.363, 1.1.1.49
   Beta D glucose 6 phosphate + Nicotinamide adenine dinucleotide phosphate → 6-phospho-D-glucono-1,5-lactone + H+ + Nicotinamide adenine dinucleotide phosphate - reduced  (cytosol)
   Genes: k141_97_90

Genes: k141_91_167, k141_50_21, k141_97_90, k141_34_59, k141_97_91, k141_4_104, k141_59_87, k141_34_70, k141_8_8, k141_97_89, k141_18_114, k141_26_17, k141_97_50, k141_43_66, k141_104_17, k141_104_18, k141_26_16